PHLOROGLUCINOL-DEG-PWY in an organism or community that the file does not name
Subsystem of SGB_006 (petemeng/metagenomics-best-practices), a genome-scale metabolic model of an organism or community that the file does not name. It holds 5 reactions and 2 genes.

reaction | equation | compartment | EC | gene rule | PMID
rxn00875_c0: Butanoyl-CoA:acetate CoA-transferase | Acetate + Butyryl-CoA <-> Acetyl-CoA + Butyrate | cytosol | 2.8.3.8 | SGB_006__k141_31163_6 and SGB_006__k141_31163_7 | -
rxn00990_c0: Acetoacetyl-CoA:acetate CoA-transferase | Acetate + Acetoacetyl-CoA <-> Acetyl-CoA + Acetoacetate | cytosol | 2.8.3.1, 2.8.3.8 | - | -
rxn07623_c0: 3-hydroxy-5-oxohexanoyl-CoA:acetate CoA-transferase | H+ + Acetyl-CoA + 3-Hydroxy-5-oxohexanoate <-> Acetate + 3-Hydroxy-5-oxohexanoyl-CoA | cytosol | 2.8.3.1, 2.8.3.8 | SGB_006__k141_31163_6 and SGB_006__k141_31163_7 | -
rxn05833_c0: Acyl-CoA:acetate CoA-transferase | Acetate + Acyl-CoA -> H+ + Acetyl-CoA + Alkanate | cytosol | 2.8.3.1, 2.8.3.8 | SGB_006__k141_31163_6 and SGB_006__k141_31163_7 | -
rxn08733_c0: Acetyl-CoA:hexanoate-CoA transferase | Acetyl-CoA + Hexanoate <-> Acetate + Hexanoyl-CoA | cytosol | 2.8.3.1, 2.8.3.8 | SGB_006__k141_31163_6 and SGB_006__k141_31163_7 | -